One subsystem of 143387.63 (emmamglass/Bacterial_Pathogens_GENRE_Database), a genome-scale metabolic model of Fusobacterium necrophorum subsp. funduliforme: 13 reactions and 12 genes.
The model file names no subsystems; reactions are grouped by the subsystem or pathway that their identifiers have in BiGG, VMH, KEGG or MetaCyc, so a group may be only a fragment of its pathway.
Gene identifiers with a prefix, such as mdv:C5Q96_00430, appear to be sequence matches in KEGG and can belong to other species.

reaction | equation | compartment | EC | gene rule | PMID
Tyrosine Transaminase | 2-Oxoglutarate + L-Tyrosine ⇌ p-hydroxyphenylpyruvate + L-Glutamate | cytosol | 2.6.1.1, 2.6.1.5, 2.6.1.57 | mdv:C5Q96_00430 or fnf:BSQ88_03345 or fnf:BSQ88_03895 | -
R05614 | 2-Octaprenyl-3-methyl-5-hydroxy-6-methoxy-1,4-benzoquinone + S-Adenosyl-L-methionine ⇌ Ubiquinone-8 + S-Adenosyl-homocysteine + 3 H+ | cytosol | 2.1.1.64 | bhan:CGC63_11090 or wfu:AXE80_12400 or blau:DQQ01_10870 or ped:ING2D1G_0331 | -
S-Adenosyl-L-Methionine:3-(All-Trans-Octaprenyl)Benzene-1,2-Diol 2-O-Methyltransferase | 2-Octaprenyl-6-hydroxyphenol + S-Adenosyl-L-methionine ⇌ 2-Octaprenyl-6-methoxyphenol + S-Adenosyl-homocysteine + H+ | cytosol | 2.1.1.222 | bhan:CGC63_11090 or wfu:AXE80_12400 or blau:DQQ01_10870 or ped:ING2D1G_0331 | -
S-Adenosyl-L-Methionine:3-Polyprenylcatechol 1-O-Methyltransferase; | 3-Polyprenylcatechol + S-Adenosyl-L-methionine ⇌ 2-Polyprenyl-6-methoxyphenol + S-Adenosyl-homocysteine + H+ | cytosol | 2.1.1.-, 2.1.1.222 | bhan:CGC63_11090 or wfu:AXE80_12400 or blau:DQQ01_10870 or ped:ING2D1G_0331 | -
R08781 | 2-Polyprenyl-3-methyl-5-hydroxy-6-methoxy-1,4-benzoquinone + S-Adenosyl-L-methionine ⇌ Q + S-Adenosyl-homocysteine | cytosol | 2.1.1.114, 2.1.1.64 | bhan:CGC63_11090 or wfu:AXE80_12400 or blau:DQQ01_10870 or ped:ING2D1G_0331 | -
R08774 | 2-Polyprenyl-6-methoxy-1,4-benzoquinone + S-Adenosyl-L-methionine ⇌ 2-Polyprenyl-3-methyl-6-methoxy-1,4-benzoquinone + S-Adenosyl-homocysteine + H+ | cytosol | 2.1.1.201 | psub:Pelsub_P1928 or krh:KRH_14350 | -
S-Adenosyl-L-Methione:Demethylmenaquinone Methyltransferase | 2dmmq7 + S-Adenosyl-L-methionine ⇌ S-Adenosyl-homocysteine + H+ + mql7 | cytosol | 2.1.1.163 | psub:Pelsub_P1928 or krh:KRH_14350 | -
S-adenosyl-L-methione:demethylmenaquinol methyltransferase | Demethylmenaquinol + S-Adenosyl-L-methionine ⇌ S-Adenosyl-homocysteine + H+ + Menaquinol | cytosol | 2.1.1.163 | psub:Pelsub_P1928 or krh:KRH_14350 | -
Nadh:Menaquinone Oxidoreductase | NADH + H+ + mql7 ⇌ NAD + Menaquinol | cytosol | 1.6.5.2 | dat:HRM2_16600 or dwd:DSCW_49790 | -
rxn03397_c | 2-Octaprenyl-6-methoxy-1,4-benzoquinone + S-Adenosyl-L-methionine → 2-Octaprenyl-3-methyl-6-methoxy-1,4-benzoquinone + S-Adenosyl-homocysteine + H+ | cytosol | 2.1.1.201 | psub:Pelsub_P1928 or krh:KRH_14350 | -
rxn04674 | Demethylphylloquinone + S-Adenosyl-L-methionine → Vitamin K1 + S-Adenosyl-homocysteine + H+ | cytosol | 2.1.1.163 | psub:Pelsub_P1928 or krh:KRH_14350 | -
Nadh:Phylloquinone Oxidoreductase | Vitamin K1 + AH2 ⇌ Phytonadiol + A | cytosol | 1.6.5.2 | dat:HRM2_16600 or dwd:DSCW_49790 | -
4-Hydroxybenzoyl-CoA hydrolase | 4-Hydroxybenzoyl-CoA + H2O → 4-Hydroxybenzoate + CoA + H+ | cytosol | 3.1.2.23 | emo:DM558_14475 | -

Genes: mdv:C5Q96_00430, fnf:BSQ88_03345, fnf:BSQ88_03895, bhan:CGC63_11090, wfu:AXE80_12400, blau:DQQ01_10870, ped:ING2D1G_0331, psub:Pelsub_P1928, krh:KRH_14350, dat:HRM2_16600, dwd:DSCW_49790, emo:DM558_14475

Subsystem: Ubiquinone and other terpenoid-quinone biosynthesis